Pantothenate and CoA biosynthesis in Staphylococcus aureus subsp. aureus T0131
Subsystem of 1006543.3 (emmamglass/PATHGENN), a genome-scale metabolic model of Staphylococcus aureus subsp. aureus T0131. It holds 13 reactions and 15 genes.
The model file names no subsystems; reactions are grouped by the subsystem or pathway that their identifiers have in BiGG, VMH, KEGG or MetaCyc, so a group may be only a fragment of its pathway.
Gene identifiers with a prefix, such as sau:SA1860, appear to be sequence matches in KEGG and can belong to other species.

1. Acetolactate Synthase (rxn33164_c), EC 2.2.1.6
   2 Pyruvate + H+ -> CO2 + ALCTT  (cytosol)
   Genes: sau:SA1860 or sau:SA2008 or sac:SACOL2043

2. 2,3-Dihydroxy-3-Methylbutanoate:Nadp+ Oxidoreductase (Isomerizing) (rxn33637_c), EC 1.1.1.86
   NADPH + H+ + ALCTT <-> NADP + 2,3-Dihydroxy-isovalerate  (cytosol)
   Genes: sac:SACOL2045

3. 2,3-Dihydroxy-3-methylbutanoate hydro-lyase (rxn32553_c), EC 4.2.1.9
   2,3-Dihydroxy-isovalerate -> H2O + 3-Methyl-2-oxobutanoate  (cytosol)
   Genes: sax:USA300HOU_2048

4. 3-CH3-2-OXOBUTANOATE-OH-CH3-XFER-RXN (rxn30578_c), EC 2.1.2.11
   5-10-Methylenetetrahydrofolate + H2O + 3-Methyl-2-oxobutanoate <-> 2-Dehydropantoate + Tetrahydrofolate  (cytosol)
   Genes: sar:SAR2677

5. (R)-Pantoate:NADP+ 2-oxidoreductase (rxn37906_c), EC 1.1.1.169
   NADP + Pantoate <-> NADPH + H+ + 2-Dehydropantoate  (cytosol)
   Genes: sar:SAR2678 or sam:MW2367

6. ATP:pantothenate 4'-phosphotransferase (rxn02128_c), EC 2.7.1.33, 2.7.1.34
   Pantetheine + ATP <-> Phosphopantetheine + ADP + H+  (cytosol)
   Genes: sam:MW2054

7. Pantetheine-Phosphate Adenylyltransferase (rxn32643_c), EC 2.7.7.3
   ATP + Phosphopantetheine -> PPi + Dephospho-CoA  (cytosol)
   Genes: sau:SA0973

8. Dephospho-Coa Kinase (rxn33067_c), EC 2.7.1.24
   ATP + Dephospho-CoA -> ADP + CoA + H+  (cytosol)
   Genes: sau:SA1511

9. ATP:pantothenate 4'-phosphotransferase (rxn12510_c), EC 2.7.1.33
   ATP + PAN <-> 4-phosphopantothenate + ADP + H+  (cytosol)
   Genes: sam:MW2054

10. (R)-4'-Phosphopantothenate:L-Cysteine Ligase (rxn09177_c), EC 6.3.2.5
   4-phosphopantothenate + CTP + L-Cysteine -> PPi + CMP + 2 H+ + (R)-4'-Phosphopantothenoyl-L-cysteine  (cytosol)
   Genes: sau:SA1054

11. N-[(R)-4'-Phosphopantothenoyl]-L-cysteine carboxy-lyase (rxn02341_c), EC 4.1.1.36
   (R)-4'-Phosphopantothenoyl-L-cysteine + H+ -> Phosphopantetheine + CO2  (cytosol)
   Genes: suv:SAVC_08335 or sau:SA1054

12. ATP:pantothenate 4'-phosphotransferase (rxn03047_c), EC 2.7.1.33
   N-Pantothenoylcysteine + ATP <-> ADP + H+ + (R)-4'-Phosphopantothenoyl-L-cysteine  (cytosol)
   Genes: sam:MW2054

13. CoA:apo-[acyl-carrier-protein] pantetheinephosphotransferase (rxn06023_c), EC 2.7.8.-, 2.7.8.7
   apo-ACP + CoA <-> ACP + Adenosine 3-5-bisphosphate  (cytosol)
   Genes: sac:SACOL2061 or scar:DWB96_00655

Genes: sau:SA1860, sau:SA2008, sac:SACOL2043, sax:USA300HOU_2048, sar:SAR2677, sac:SACOL2045, sar:SAR2678, sam:MW2367, suv:SAVC_08335, sau:SA1054, sam:MW2054, sac:SACOL2061, scar:DWB96_00655, sau:SA0973, sau:SA1511